Lactobacillus paracasei subsp. paracasei Lpp71 (Tjmoutinho/Lactobacillus): genome-scale metabolic model of Lacticaseibacillus paracasei subsp. paracasei Lpp71
File 1256207.3.xml in the GitHub repository Tjmoutinho/Lactobacillus.

The model has 1044 reactions, 1114 metabolites and 560 genes. Metabolites by compartment: cytosol 1008, extracellular 106.
The model file names no subsystems; reactions are grouped by the subsystem or pathway that their identifiers have in BiGG, VMH, KEGG or MetaCyc, so a group may be only a fragment of its pathway.

Subsystems (reactions, genes):
- Reactions with no subsystem: 279, 218
- Transport: 112, 102
- Exchange and demand reactions: 107, 0
- Purine metabolism: 50, 34
- Pyrimidine metabolism: 40, 31
- Glycolysis / Gluconeogenesis: 21, 32
- Glycine, serine and threonine metabolism: 18, 21
- Galactose metabolism: 17, 21
- Alanine, aspartate and glutamate metabolism: 14, 14
- Histidine metabolism: 14, 15
- Porphyrin and chlorophyll metabolism: 14, 2
- Valine, leucine and isoleucine degradation: 13, 5
- Pentose phosphate pathway: 13, 19
- Amino sugar and nucleotide sugar metabolism: 12, 12
- Starch and sucrose metabolism: 11, 17
- Pantothenate and CoA biosynthesis: 11, 7
- Arginine and proline metabolism: 11, 10
- Pyruvate metabolism: 11, 22
- One carbon pool by folate: 10, 6
- Fatty acid biosynthesis: 10, 3
- Terpenoid backbone biosynthesis: 9, 9
- Cysteine and methionine metabolism: 9, 12
- Glycerophospholipid metabolism: 9, 8
- Ubiquinone and other terpenoid-quinone biosynthesis: 9, 7
- Lysine biosynthesis: 8, 7
- Propanoate metabolism: 8, 12
- Pentose and glucuronate interconversions: 8, 9
- Peptidoglycan biosynthesis: 7, 4
- Thiamine metabolism: 7, 10
- Naphthalene degradation: 7, 4
- Nicotinate and nicotinamide metabolism: 7, 8
- Primary bile acid biosynthesis: 6, 3
- Vitamin B6 metabolism: 6, 5
- Phenylalanine, tyrosine and tryptophan biosynthesis: 6, 8
- Fatty acid elongation: 6, 1
- Anthocyanin biosynthesis: 6, 1
- Fructose and mannose metabolism: 5, 6
- Glyoxylate and dicarboxylate metabolism: 5, 4
- Streptomycin biosynthesis: 4, 4
- Atrazine degradation: 4, 2
- Retinol metabolism: 4, 4
- Glutathione metabolism: 4, 5
- Folate biosynthesis: 4, 2
- Methane metabolism: 3, 6
- beta-Alanine metabolism: 3, 3
- Glycerolipid metabolism: 3, 6
- Ascorbate and aldarate metabolism: 3, 3
- Taurine and hypotaurine metabolism: 3, 5
- Inositol phosphate metabolism: 3, 2
- Geraniol degradation: 3, 1
- Steroid biosynthesis: 3, 1
- Drug metabolism - cytochrome P450: 3, 3
- Riboflavin metabolism: 3, 1
- D-Glutamine and D-glutamate metabolism: 3, 3
- Limonene and pinene degradation: 2, 1
- glycerol-3-phosphate to cytochrome bo oxidase electron transfer: 2, 1
- Phenylalanine metabolism: 2, 6
- Fatty Acid Degradation: 2, 4
- Sphingolipid metabolism: 2, 3
- Arachidonic acid metabolism: 2, 1
- Ether lipid metabolism: 2, 1
- Polycyclic aromatic hydrocarbon degradation: 2, 1
- Lysine degradation: 2, 1
- Chloroalkane and chloroalkene degradation: 2, 3
- Carbon fixation in photosynthetic organisms: 2, 3
- Tryptophan metabolism: 2, 1
- D-Alanine metabolism: 2, 2
- Carotenoid biosynthesis: 2, 1
- Benzoate degradation: 2, 1
- C5-Branched dibasic acid metabolism: 2, 2
- Tyrosine metabolism: 2, 5
- superpathway of chorismate metabolism: 2, 0
- Biosynthesis of siderophore group nonribosomal peptides: 1, 1
- S-adenosyl-L-methionine cycle I: 1, 1
- superpathway of purines degradation in plants: 1, 1
- (aminomethyl)phosphonate degradation: 1, 3
- Phosphonate and phosphinate metabolism: 1, 1
- fructan biosynthesis: 1, 3
- glycerol degradation I: 1, 2
- Clavulanic acid biosynthesis: 1, 1
- Synthesis and degradation of ketone bodies: 1, 1
- Lipoic acid metabolism: 1, 1
- succinoglycan biosynthesis: 1, 2
- Selenocompound metabolism: 1, 2
- superoxide radicals degradation: 1, 1
- Flavone and flavonol biosynthesis: 1, 1
- rubber biosynthesis: 1, 1
- Nitrogen metabolism: 1, 1
- sophoraflavanone G biosynthesis: 1, 1
- Butanoate metabolism: 1, 1
- glycerol degradation V: 1, 3
- heterolactic fermentation: 1, 2
- ATP biosynthesis: 1, 5
- Citrate cycle (TCA cycle): 1, 1
- Lipopolysaccharide biosynthesis: 1, 2
- superpathway of methylglyoxal degradation: 1, 3
- dibenzothiophene desulfurization: 1, 3
- Cyanoamino acid metabolism: 1, 1
- ophiobolin F biosynthesis: 1, 3
- Metabolism of xenobiotics by cytochrome P450: 1, 3
- Glycosphingolipid biosynthesis - ganglio series: 1, 1
- vicianin bioactivation: 1, 1
- L-lysine biosynthesis V: 1, 1
- Drug metabolism - other enzymes: 1, 1
- sedoheptulose bisphosphate bypass: 1, 2
- Polyketide sugar unit biosynthesis: 1, 1
- 2'-deoxymugineic acid phytosiderophore biosynthesis: 1, 1
- superpathway of pentose and pentitol degradation: 1, 1
- superpathway of ergosterol biosynthesis I: 1, 0
- enterobacterial common antigen biosynthesis: 1, 0
- poly(ribitol phosphate) wall teichoic acid biosynthesis I (B. subtilis): 1, 0

Biomass reaction GramPositiveBiomass auto biomass: 41.2914 ATP + 0.00793966 NAD + 0.00793966 NADP + 0.00793966 CoA + 0.00793966 FAD + 0.00793966 Pyridoxal phosphate + 0.00793966 S-Adenosyl-L-methionine + 0.261005 L-Glutamate + 0.00793966 Heme + 0.00793966 Mn2+ + 0.409331 Glycine + 0.00793966 Zn2+ + 0.267561 L-Alanine + 0.0424026 GTP + 0.323695 L-Lysine + 0.148326 L-Aspartate + 0.00793966 GSH + 0.00793966 Sulfate + 0.193398 L-Arginine + 0.0261242 CTP + 0.261005 L-Glutamine + 0.216753 L-Serine + 0.00793966 TPP + 0.00793966 Cu2+ + 0.113498 L-Methionine + 0.0282247 UTP + 0.00793966 Ca2+ + 0.0544956 L-Tryptophan + 0.176189 L-Phenylalanine + 41.257 H+ + 0.11104 L-Tyrosine + 0.056954 L-Cysteine + 0.00793966 Tetrahydrofolate + 0.00793966 Cl- + 0.34746 L-Leucine + 0.0143778 dATP + 0.00793966 Putrescine + 0.0819482 L-Histidine + 0.161028 L-Proline + 0.148326 L-Asparagine + 0.00793966 Co2+ + 0.307716 L-Valine + 0.186842 L-Threonine + 0.00793966 Calomide + 0.00793966 10-Formyltetrahydrofolate + 0.00793966 K+ + 0.00793966 Riboflavin + 0.0124966 dGTP + 0.00793966 Mg + 0.00793966 Spermidine + 0.270429 L-Isoleucine + 0.00793966 5-Methyltetrahydrofolate + 0.0124966 dCTP + 0.0143778 TTP + 0.00793966 Siroheme + 0.00180606 Bactoprenyl diphosphate + 0.00793966 Fe2+ + 0.00793966 fe3 + 0.00180606 tcam + 0.00793966 ACP + 0.00793966 2-Demethylmenaquinone 8 + 0.00793966 Menaquinone 8 + 0.00858713 phosphatidylethanolamine dioctadecanoyl + 0.00858713 Phosphatidylglycerol dioctadecanoyl + 0.00793966 Ubiquinone-8 + 0.00180606 Peptidoglycan polymer (n subunits) + 0.00180606 glycerol teichoic acid (n=45), linked, unsubstituted + 0.00180606 glycerol teichoic acid (n=45), linked, D-ala substituted + 0.00180606 glycerol teichoic acid (n=45), linked, glucose substituted + 0.00858713 Diisoheptadecanoylphosphatidylethanolamine + 0.00858713 Dianteisoheptadecanoylphosphatidylethanolamine + 0.00858713 Diisoheptadecanoylphosphatidylglycerol + 0.00858713 Dianteisoheptadecanoylphosphatidylglycerol + 0.00180606 Stearoyllipoteichoic acid (n=24), linked, unsubstituted + 0.00180606 Isoheptadecanoyllipoteichoic acid (n=24), linked, unsubstituted + 0.00180606 Anteisoheptadecanoyllipoteichoic acid (n=24), linked, unsubstituted + 0.00180606 Stearoyllipoteichoic acid (n=24), linked, glucose substituted + 0.00180606 Isoheptadecanoyllipoteichoic acid (n=24), linked, glucose substituted + 0.00180606 Anteisoheptadecanoyllipoteichoic acid (n=24), linked, glucose substituted + 0.00180606 Stearoyllipoteichoic acid (n=24), linked, N-acetyl-D-glucosamine + 0.00180606 Isoheptadecanoyllipoteichoic acid (n=24), linked, N-acetyl-D-glucosamine + 0.00180606 Anteisoheptadecanoyllipoteichoic acid (n=24), linked, N-acetyl-D-glucosamine + 0.00180606 Stearoyllipoteichoic acid (n=24), linked, D-alanine substituted + 0.00180606 Isoheptadecanoyllipoteichoic acid (n=24), linked, D-alanine substituted + 0.00180606 Anteisoheptadecanoyllipoteichoic acid (n=24), linked, D-alanine substituted + 0.00858713 Stearoylcardiolipin (B. subtilis) + 0.00858713 Isoheptadecanoylcardiolipin (B. subtilis) + 0.00858713 Anteisoheptadecanoylcardiolipin (B. subtilis) + Protein biosynthesis + DNA replication + RNA transcription => 45.354 H2O + 41.257 ADP + 41.2491 Phosphate + 0.184895 PPi + 0.00793966 Dimethylbenzimidazole + 0.00793966 Cobinamide + Biomass + 0.00793966 apo-ACP + 0.00722423 Peptidoglycan polymer (n-1 subunits)